CONCOCT_3 (gzampieri/syntrophy): Galactose metabolism
Organism: an organism or community that the file does not name
6 reactions and 4 genes.
The model file names no subsystems; reactions are grouped by the subsystem or pathway that their identifiers have in BiGG, VMH, KEGG or MetaCyc, so a group may be only a fragment of its pathway.

1. UDPglucose 4-epimerase (rxn00214_c0), EC 5.1.3.2
   UDP-glucose <-> UDP-galactose  (cytosol)
   Genes: CONCOCT_3__9740_45

2. ATP:D-tagatose-6-phosphate 1-phosphotransferase (rxn02314_c0), EC 2.7.1.11
   ATP + D-Tagatose 6-phosphate -> H+ + ADP + D-Tagatose 1,6-biphosphate  (cytosol)
   Genes: CONCOCT_3__14339_118 or CONCOCT_3__4529_36

3. D-tagatose 1,6-bisphosphate D-glyceraldehyde-3-phosphate-lyase (glycerone-phosphate-forming) (rxn00787_c0), EC 4.1.2.40
   D-Tagatose 1,6-biphosphate <-> Glycerone-phosphate + Glyceraldehyde3-phosphate  (cytosol)
   Genes: CONCOCT_3__11064_16

4. CTP:D-Tagatose 6-phosphate 1-phosphotransferase (rxn02315_c0), EC 2.7.1.11
   CTP + D-Tagatose 6-phosphate -> H+ + CDP + D-Tagatose 1,6-biphosphate  (cytosol)
   Genes: CONCOCT_3__14339_118 or CONCOCT_3__4529_36

5. UTP:D-Tagatose 6-phosphate 1-phosphotransferase (rxn02316_c0), EC 2.7.1.11
   UTP + D-Tagatose 6-phosphate -> H+ + UDP + D-Tagatose 1,6-biphosphate  (cytosol)
   Genes: CONCOCT_3__14339_118 or CONCOCT_3__4529_36

6. ITP:D-Tagatose 6-phosphate 1-phosphotransferase (rxn02317_c0), EC 2.7.1.11
   ITP + D-Tagatose 6-phosphate -> H+ + IDP + D-Tagatose 1,6-biphosphate  (cytosol)
   Genes: CONCOCT_3__14339_118 or CONCOCT_3__4529_36